A KEGG organism pathway
Organism: Streptomyces citrinus (Prokaryotes > Bacteria > Actinomycetota > Streptomyces)
Projected from a reference pathway through KEGG orthologs, so not all of it need apply to this organism.
Only part of this genome's gene assignments is listed here. (part 4 of 4)

## Further reactions
* 3-Methyl-2-oxobutanoic acid <=> [Dihydrolipoyllysine-residue (2-methylpropanoyl)transferase] S-(2-methylpropanoyl)dihydrolipoyllysine. 3-Methyl-2-oxobutanoic acid + Enzyme N6-(lipoyl)lysine <=> [Dihydrolipoyllysine-residue (2-methylpropanoyl)transferase] S-(2-methylpropanoyl)dihydrolipoyllysine + CO2 (R01701, EC 1.2.4.4). Catalysed by 2-oxoisovalerate dehydrogenase E1 component subunit alpha: pdhA.
* 2-Oxobutanoate <=> Propanoyl-CoA. 2-Oxobutanoate + CoA <=> Propanoyl-CoA + Formate (R06987, EC 2.3.1.54). Catalysed by formate C-acetyltransferase: pflB.
* 2-Oxobutanoate <=> 2-(alpha-Hydroxypropyl)thiamine diphosphate. 2-Oxobutanoate + Thiamin diphosphate <=> 2-(alpha-Hydroxypropyl)thiamine diphosphate + CO2 (R10996, EC 1.2.4.4). Catalysed by 2-oxoisovalerate dehydrogenase E1 component subunit alpha: pdhA.
* 2-(alpha-Hydroxypropyl)thiamine diphosphate <=> Enzyme N6-(S-propyldihydrolipoyl)lysine. 2-(alpha-Hydroxypropyl)thiamine diphosphate + Enzyme N6-(lipoyl)lysine <=> Enzyme N6-(S-propyldihydrolipoyl)lysine + Thiamin diphosphate (R10997, EC 1.2.4.4). Catalysed by 2-oxoisovalerate dehydrogenase E1 component subunit alpha: pdhA.
* (S)-3-Methyl-2-oxopentanoic acid <=> [Dihydrolipoyllysine-residue (2-methylpropanoyl)transferase] S-(2-methylbutanoyl)dihydrolipoyllysine. (S)-3-Methyl-2-oxopentanoic acid + Enzyme N6-(lipoyl)lysine <=> [Dihydrolipoyllysine-residue (2-methylpropanoyl)transferase] S-(2-methylbutanoyl)dihydrolipoyllysine + CO2 (R04225, EC 1.2.4.4). Catalysed by 2-oxoisovalerate dehydrogenase E1 component subunit alpha: pdhA.
* alpha-D-Glucose <=> D-Fructose (R00878, EC 5.3.1.5). Catalysed by xylose isomerase: xylA (V2W30_02005), xylA (V2W30_37360).
* D-Fructose 1-phosphate <=> D-Fructose 1,6-bisphosphate. ATP + D-Fructose 1-phosphate <=> ADP + D-Fructose 1,6-bisphosphate (R13203, EC 2.7.1.56). Catalysed by 1-phosphofructokinase: pfkB (V2W30_22845).
* D-Fructose <=> D-Fructose 1-phosphate. Protein N(pi)-phospho-L-histidine + D-Fructose <=> Protein histidine + D-Fructose 1-phosphate (R03232, EC 2.7.1.202). Catalysed by fructose PTS system EIIBC or EIIC component: V2W30_22850.
* alpha-D-Glucose <=> beta-D-Glucose (R01602, EC 5.1.3.3). Catalysed by aldose 1-epimerase: V2W30_12535, V2W30_12605.
* alpha-D-Glucose 6-phosphate <=> alpha-D-Glucose. Protein N(pi)-phospho-L-histidine + D-Glucose <=> Protein histidine + alpha-D-Glucose 6-phosphate (R02738, EC 2.7.1.199). Catalysed by sugar PTS system EIIA component: V2W30_06025.
* CTP <=> CMP. CTP + H2O <=> CMP + Diphosphate (R00515, EC 3.6.1.-). Catalysed by nucleoside triphosphate pyrophosphatase: V2W30_24885.
* CMP <=> Cytidine. CMP + H2O <=> Cytidine + Orthophosphate (R00511, EC 3.1.3.5). Catalysed by 5'-nucleotidase: V2W30_18620.
* Cytidine <=> Uridine. Cytidine + H2O <=> Uridine + Ammonia (R01878, EC 3.5.4.5). Catalysed by cytidine deaminase: V2W30_18260.
* CDP <=> CMP. ATP + CMP <=> ADP + CDP (R00512, EC 2.7.4.25). Catalysed by CMP/dCMP kinase: cmk (V2W30_08585).
* dCTP <=> dUTP. dCTP + H2O <=> dUTP + Ammonia (R02325, EC 3.5.4.13). Catalysed by dCTP deaminase: dcd (V2W30_20810).
* dUDP <=> dUMP. ATP + dUMP <=> ADP + dUDP (R02098, EC 2.7.4.9). Catalysed by dTMP kinase: tmk.
* Chitobiose <=> N-Acetyl-D-glucosamine. Chitobiose + H2O <=> 2 N-Acetyl-D-glucosamine (R00022, EC 3.2.1.52). Catalysed by beta-N-acetylhexosaminidase: V2W30_14410.
* Uroporphyrinogen I <=> Coproporphyrinogen I. Uroporphyrinogen I <=> Coproporphyrinogen I + 4 CO2 (R04972, EC 4.1.1.37). Catalysed by uroporphyrinogen decarboxylase: hemE.
* Hydroxyproline <=> L-1-Pyrroline-3-hydroxy-5-carboxylate. Hydroxyproline + NAD+ <=> L-1-Pyrroline-3-hydroxy-5-carboxylate + NADH + H+ (R03291, EC 1.5.1.2). Catalysed by pyrroline-5-carboxylate reductase: proC.
* Hydroxyproline <=> L-1-Pyrroline-3-hydroxy-5-carboxylate. Hydroxyproline + NADP+ <=> L-1-Pyrroline-3-hydroxy-5-carboxylate + NADPH + H+ (R03293, EC 1.5.1.2). Catalysed by pyrroline-5-carboxylate reductase: proC.
* alpha-D-Ribose 1-phosphate <=> D-Ribose 5-phosphate (R01057, EC 5.4.2.2). Catalysed by phosphoglucomutase: pgm.
* UMP <=> UTP. UTP + H2O <=> UMP + Diphosphate (R00662, EC 3.6.1.-). Catalysed by nucleoside triphosphate pyrophosphatase: V2W30_24885.
* UMP <=> Uridine. UMP + H2O <=> Uridine + Orthophosphate (R00963, EC 3.1.3.5). Catalysed by 5'-nucleotidase: V2W30_18620.
* UMP <=> Uracil. UMP + Diphosphate <=> Uracil + 5-Phospho-alpha-D-ribose 1-diphosphate (R00966, EC 2.4.2.9). Catalysed by uracil phosphoribosyltransferase: upp (V2W30_19390); pyrimidine operon attenuation protein / uracil phosphoribosyltransferase: pyrR (V2W30_06595).
* Thiamin diphosphate <=> Thiamin monophosphate. Thiamin diphosphate + H2O <=> Thiamin monophosphate + Orthophosphate (R00615, EC 3.6.1.-). Catalysed by ribosome biogenesis GTPase / thiamine phosphate phosphatase: rsgA.
* 1-Phosphatidyl-D-myo-inositol <=> Phosphatidyl-myo-inositol monomannoside. GDP-D-mannose + 1-Phosphatidyl-D-myo-inositol <=> GDP + Phosphatidyl-myo-inositol monomannoside (R12038, EC 2.4.1.345). Catalysed by phosphatidyl-myo-inositol alpha-mannosyltransferase: V2W30_06790.
* 2-Polyprenyl-6-methoxy-1,4-benzoquinone <=> 2-Polyprenyl-3-methyl-6-methoxy-1,4-benzoquinone. 2-Polyprenyl-6-methoxy-1,4-benzoquinone + S-Adenosyl-L-methionine <=> 2-Polyprenyl-3-methyl-6-methoxy-1,4-benzoquinone + S-Adenosyl-L-homocysteine (R08774). Catalysed by demethylmenaquinone methyltransferase / 2-methoxy-6-polyprenyl-1,4-benzoquinol methylase: V2W30_16895.
* Links Ubiquinol and Ubiquinone. 2 Ubiquinol + Oxygen + 4 H+ <=> 2 Ubiquinone + 2 H2O + 4 H+ (R11325, EC 7.1.1.7). Catalysed by cytochrome bd ubiquinol oxidase subunit II: cydB (V2W30_19785).
* L-Homocysteine <=> L-Methionine. S-Methyl-L-methionine + L-Homocysteine <=> 2 L-Methionine (R11063, EC 2.1.1.10). Catalysed by homocysteine S-methyltransferase: mmuM (V2W30_31155).
* meso-2,6-Diaminoheptanedioate <=> UDP-N-acetylmuramoyl-L-alanyl-gamma-D-glutamyl-meso-2,6-diaminopimelate. ATP + UDP-N-acetylmuramoyl-L-alanyl-D-glutamate + meso-2,6-Diaminoheptanedioate <=> ADP + Orthophosphate + UDP-N-acetylmuramoyl-L-alanyl-gamma-D-glutamyl-meso-2,6-diaminopimelate (R02788, EC 6.3.2.13). Catalysed by UDP-N-acetylmuramoyl-L-alanyl-D-glutamate--2,6-diaminopimelate ligase: V2W30_10750.
* UDP-N-acetylmuramoyl-L-alanyl-gamma-D-glutamyl-meso-2,6-diaminopimelate <=> UDP-N-acetylmuramoyl-L-alanyl-D-glutamyl-6-carboxy-L-lysyl-D-alanyl-D-alanine. ATP + UDP-N-acetylmuramoyl-L-alanyl-gamma-D-glutamyl-meso-2,6-diaminopimelate + D-Alanyl-D-alanine <=> ADP + Orthophosphate + UDP-N-acetylmuramoyl-L-alanyl-D-glutamyl-6-carboxy-L-lysyl-D-alanyl-D-alanine (R04617, EC 6.3.2.10). Catalysed by UDP-N-acetylmuramoyl-tripeptide--D-alanyl-D-alanine ligase: murF (V2W30_10745).
* UDP-N-acetylmuramoyl-L-alanyl-D-glutamyl-6-carboxy-L-lysyl-D-alanyl-D-alanine <=> Undecaprenyl-diphospho-N-acetylmuramoyl-L-alanyl-D-glutamyl-meso-2,6-diaminopimeloyl-D-alanyl-D-alanine. UDP-N-acetylmuramoyl-L-alanyl-D-glutamyl-6-carboxy-L-lysyl-D-alanyl-D-alanine + di-trans,poly-cis-Undecaprenyl phosphate <=> UMP + Undecaprenyl-diphospho-N-acetylmuramoyl-L-alanyl-D-glutamyl-meso-2,6-diaminopimeloyl-D-alanyl-D-alanine (R05630, EC 2.7.8.13). Catalysed by phospho-N-acetylmuramoyl-pentapeptide-transferase: mraY (V2W30_10740).
* alpha,alpha'-Trehalose 6-phosphate <=> alpha,alpha-Trehalose. alpha,alpha'-Trehalose 6-phosphate + H2O <=> alpha,alpha-Trehalose + Orthophosphate (R02778, EC 3.1.3.12). Catalysed by trehalose 6-phosphate phosphatase: otsB (V2W30_18010).
* Cellobiose <=> D-Glucose. Cellobiose + H2O <=> 2 D-Glucose (R00306, EC 3.2.1.21). Catalysed by beta-glucosidase: V2W30_14660, V2W30_25645.
* Cellulose <=> Cellodextrin. Cellulose + H2O <=> Cellulose + Cellodextrin (R11307, EC 3.2.1.4). Catalysed by endoglucanase: V2W30_27405, V2W30_31450, V2W30_32945.
* Cellodextrin <=> Cellobiose. Cellodextrin + (n-2) H2O <=> (n-2) D-Glucose + Cellobiose (R02887, EC 3.2.1.21). Catalysed by beta-glucosidase: V2W30_14660, V2W30_25645.
* Cellodextrin <=> Cellobiose (R11308, EC 3.2.1.4). Catalysed by endoglucanase: V2W30_27405, V2W30_31450, V2W30_32945.
* beta-D-Glucoside <=> D-Glucose. beta-D-Glucoside + H2O <=> D-Glucose + ROH (R03527, EC 3.2.1.21). Catalysed by beta-glucosidase: V2W30_14660, V2W30_25645.
* D-Glucuronolactone <=> D-Glucarate. D-Glucuronolactone + NAD+ + 2 H2O <=> D-Glucarate + NADH + H+ (R02957, EC 1.2.1.3). Catalysed by aldehyde dehydrogenase (NAD+): V2W30_08160, V2W30_21745.
* L-Xylulose <=> L-Xylulose 1-phosphate. ATP + L-Xylulose <=> ADP + L-Xylulose 1-phosphate (R01902, EC 2.7.1.5). Catalysed by rhamnulokinase: V2W30_36755.
* Indole-3-acetaldehyde <=> Indole-3-acetate. Indole-3-acetaldehyde + NAD+ + H2O <=> Indole-3-acetate + NADH + H+ (R02678, EC 1.2.1.3). Catalysed by aldehyde dehydrogenase (NAD+): V2W30_08160, V2W30_21745.
* L-Formylkynurenine <=> Formylanthranilate. L-Formylkynurenine + H2O <=> Formylanthranilate + L-Alanine (R03936, EC 3.7.1.3). Catalysed by kynureninase: kynU.
* Anthranilate <=> L-Kynurenine. L-Kynurenine + H2O <=> Anthranilate + L-Alanine (R00987, EC 3.7.1.3). Catalysed by kynureninase: kynU.
* 3-Hydroxyanthranilate <=> Cinnavalininate. 2 3-Hydroxyanthranilate + 4 Oxygen <=> Cinnavalininate + 2 Superoxide + 2 Hydrogen peroxide + 2 H+ (R02670, EC 1.11.1.21). Catalysed by catalase-peroxidase: katG.
* Nicotinate D-ribonucleotide <=> Deamino-NAD+. Deamino-NAD+ + H2O <=> AMP + Nicotinate D-ribonucleotide (R03004, EC 3.6.1.22). Catalysed by NAD+ diphosphatase: nudC (V2W30_26100).
* Nicotinate D-ribonucleotide <=> Nicotinate D-ribonucleoside. Nicotinate D-ribonucleotide + H2O <=> Nicotinate D-ribonucleoside + Orthophosphate (R03346, EC 3.1.3.5). Catalysed by 5'-nucleotidase: V2W30_18620.
* dGDP <=> dGTP. dGTP + Pyruvate <=> dGDP + Phosphoenolpyruvate (R01858, EC 2.7.1.40). Catalysed by pyruvate kinase: pyk.
* dGDP <=> dGMP. ATP + dGMP <=> ADP + dGDP (R02090, EC 2.7.4.8). Catalysed by guanylate kinase: gmk.
* dCDP <=> dCMP. ATP + dCMP <=> ADP + dCDP (R01665, EC 2.7.4.25). Catalysed by CMP/dCMP kinase: cmk.
* Links Enzyme N6-(lipoyl)lysine + 4-Methyl-2-oxopentanoate and [Dihydrolipoyllysine-residue (2-methylpropanoyl)transferase] S-(3-methylbutanoyl)dihydrolipoyllysine. 4-Methyl-2-oxopentanoate + Enzyme N6-(lipoyl)lysine <=> [Dihydrolipoyllysine-residue (2-methylpropanoyl)transferase] S-(3-methylbutanoyl)dihydrolipoyllysine + CO2 (R01702, EC 1.2.4.4). Catalysed by 2-oxoisovalerate dehydrogenase E1 component subunit alpha: pdhA.
* L-Alanine <=> Pyruvate. L-Alanine + NAD+ + H2O <=> Pyruvate + Ammonia + NADH + H+ (R00396, EC 1.4.1.1). Catalysed by alanine dehydrogenase: ald (V2W30_08665).
* L-Alanine <=> D-Alanine (R00401, EC 5.1.1.1). Catalysed by alanine racemase: alr (V2W30_16100).
* Formate <=> CO2. Formate + NAD+ <=> H+ + CO2 + NADH (R00519, EC 1.17.1.9). Catalysed by formate dehydrogenase major subunit: fdhF (V2W30_33200); formate dehydrogenase subunit gamma: V2W30_40300.
* Formyl-CoA <=> Oxalyl-CoA. Oxalyl-CoA <=> Formyl-CoA + CO2 (R01908, EC 4.1.1.8). Catalysed by oxalyl-CoA decarboxylase: oxc (V2W30_33230).
* Formyl-CoA + Oxalate <=> Oxalyl-CoA + Formate. Formyl-CoA + Oxalate <=> Formate + Oxalyl-CoA (R07290, EC 2.8.3.16). Catalysed by formyl-CoA transferase: frc (V2W30_33125), frc (V2W30_33160), frc (V2W30_33235).
* Indole <=> L-Tryptophan. L-Serine + Indole <=> L-Tryptophan + H2O (R00674, EC 4.2.1.20). Catalysed by tryptophan synthase alpha chain: trpA.
* Pyridoxal phosphate <=> Pyridoxamine phosphate. Pyridoxamine phosphate + H2O + Oxygen <=> Pyridoxal phosphate + Ammonia + Hydrogen peroxide (R00277, EC 1.4.3.5). Catalysed by pyridoxamine 5'-phosphate oxidase: pdxH.
* Thymine <=> Thymidine. Thymidine + Orthophosphate <=> Thymine + 2-Deoxy-D-ribose 1-phosphate (R01570, EC 2.4.2.4). Catalysed by thymidine phosphorylase: V2W30_24675.
* dTTP <=> dTMP. dTTP + H2O <=> dTMP + Diphosphate (R11323, EC 3.6.1.-). Catalysed by nucleoside triphosphate pyrophosphatase: V2W30_24885.
* Thymidine <=> dTMP. dTMP + H2O <=> Thymidine + Orthophosphate (R01569, EC 3.1.3.5). Catalysed by 5'-nucleotidase: V2W30_18620.
* Biotin <=> Biotinyl-5'-AMP. ATP + Biotin <=> Diphosphate + Biotinyl-5'-AMP (R01074, EC 6.3.4.15). Catalysed by BirA family transcriptional regulator, biotin operon repressor / biotin---[acetyl-CoA-carboxylase] ligase: V2W30_24905.
* Biotinyl-5'-AMP <=> Holo-[carboxylase]. Biotinyl-5'-AMP + Apo-[carboxylase] <=> AMP + Holo-[carboxylase] (R05145, EC 6.3.4.15). Catalysed by BirA family transcriptional regulator, biotin operon repressor / biotin---[acetyl-CoA-carboxylase] ligase: V2W30_24905.
* Urea <=> HCO3-. Urea + 2 H2O <=> HCO3- + 2 Ammonia (R13420, EC 3.5.1.5). Catalysed by urease subunit gamma/beta: ureA (V2W30_28165).
* ADP-glucose <=> alpha-Maltose 1-phosphate. ADP-glucose + D-Glucose 1-phosphate <=> ADP + alpha-Maltose 1-phosphate (R11530, EC 2.4.1.342). Catalysed by alpha-maltose-1-phosphate synthase: glgA (V2W30_35615).
* Starch <=> Dextrin. Starch <=> Dextrin + Maltose (R02112, EC 3.2.1.1). Catalysed by maltose alpha-D-glucosyltransferase / alpha-amylase: treS (V2W30_27585), treS (V2W30_38695).
* Maltodextrin <=> Maltose. Maltodextrin + H2O <=> Maltose (R11262, EC 3.2.1.1). Catalysed by maltose alpha-D-glucosyltransferase / alpha-amylase: treS.
* Maltose <=> alpha,alpha-Trehalose (R01557, EC 5.4.99.16). Catalysed by maltose alpha-D-glucosyltransferase / alpha-amylase: treS.
* Maltose <=> D-Glucose. Amylose + n D-Glucose <=> n Maltose (R05196, EC 2.4.1.25). Catalysed by 4-alpha-glucanotransferase: malQ.
* Naringenin <=> Naringenin 7-O-beta-D-glucoside. Naringenin 7-O-beta-D-glucoside + H2O <=> Naringenin + beta-D-Glucose (R13081, EC 3.2.1.21). Catalysed by beta-glucosidase: V2W30_14660, V2W30_25645.
* (S)-4-Hydroxymandelonitrile <=> Dhurrin. Dhurrin + H2O <=> (S)-4-Hydroxymandelonitrile + beta-D-Glucose (R10035, EC 3.2.1.21). Catalysed by beta-glucosidase: V2W30_14660, V2W30_25645.
* Sphinganine 1-phosphate <=> Ethanolamine phosphate. Sphinganine 1-phosphate <=> Ethanolamine phosphate + Hexadecanal (R02464, EC 4.1.2.27). Catalysed by sphinganine-1-phosphate aldolase: V2W30_06605.
* Formaldehyde <=> Formate. Formaldehyde + NAD+ + H2O <=> Formate + NADH + H+ (R00604, EC 1.2.1.46). Catalysed by glutathione-independent formaldehyde dehydrogenase: fdhA (V2W30_09900).
* Propanoate <=> Propanoyl-CoA. ATP + Propanoate + CoA <=> AMP + Diphosphate + Propanoyl-CoA (R00925, EC 6.2.1.1). Catalysed by acetyl-CoA synthetase: acs, V2W30_31740.
* D-Tagatose 6-phosphate <=> D-Tagatose 1,6-bisphosphate. D-Tagatose 6-phosphate + ATP <=> D-Tagatose 1,6-bisphosphate + ADP (R03236, EC 2.7.1.11). Catalysed by ATP-dependent phosphofructokinase / diphosphate-dependent phosphofructokinase: V2W30_10920, V2W30_27470.
* Glycerone <=> Glycerone phosphate. Phosphoenolpyruvate + Glycerone <=> Pyruvate + Glycerone phosphate (R01012, EC 2.7.1.121). Catalysed by phosphoenolpyruvate---glycerone phosphotransferase subunit DhaK: dhaK (V2W30_03350); phosphoenolpyruvate---glycerone phosphotransferase subunit DhaM: dhaM (V2W30_03360).
* 4-Aminobutyraldehyde <=> 4-Aminobutanoate. 4-Aminobutyraldehyde + NADP+ + H2O <=> 4-Aminobutanoate + NADPH + H+ (R01986, EC 1.2.1.3). Catalysed by aldehyde dehydrogenase (NAD+): V2W30_08160, V2W30_21745.
* 4-Aminobutyraldehyde <=> 4-Aminobutanoate. 4-Aminobutyraldehyde + NAD+ + H2O <=> 4-Aminobutanoate + NADH + H+ (R02549, EC 1.2.1.3). Catalysed by aldehyde dehydrogenase (NAD+): V2W30_08160, V2W30_21745.
* 3,4-Dihydroxymandelaldehyde <=> 3,4-Dihydroxyphenylethyleneglycol. 3,4-Dihydroxyphenylethyleneglycol + NAD+ <=> 3,4-Dihydroxymandelaldehyde + NADH + H+ (R04880, EC 1.1.1.1). Catalysed by acetaldehyde dehydrogenase / alcohol dehydrogenase: adhE.
* L-Glutamate 5-semialdehyde <=> L-Glutamate. L-Glutamate 5-semialdehyde + NAD+ + H2O <=> L-Glutamate + NADH + H+ (R00245, EC 1.2.1.88). Catalysed by 1-pyrroline-5-carboxylate dehydrogenase: pruA.
* sn-Glycerol 3-phosphate <=> Glycerol. ATP + Glycerol <=> ADP + sn-Glycerol 3-phosphate (R00847, EC 2.7.1.30). Catalysed by glycerol kinase: glpK (V2W30_06100), glpK (V2W30_07730).
* N-Acetyl-D-glucosamine 6-phosphate <=> D-Glucosamine 6-phosphate. N-Acetyl-D-glucosamine 6-phosphate + H2O <=> D-Glucosamine 6-phosphate + Acetate (R02059, EC 3.5.1.25). Catalysed by N-acetylglucosamine-6-phosphate deacetylase: nagA (V2W30_18030).
* N-Acetyl-D-glucosamine 6-phosphate <=> N-Acetylmuramic acid 6-phosphate. (R)-Lactate + N-Acetyl-D-glucosamine 6-phosphate <=> N-Acetylmuramic acid 6-phosphate + H2O (R08555, EC 4.2.1.126). Catalysed by N-acetylmuramic acid 6-phosphate etherase: murQ (V2W30_17935).
* CDP-diacylglycerol <=> Phosphatidylglycerophosphate. CDP-diacylglycerol + sn-Glycerol 3-phosphate <=> CMP + Phosphatidylglycerophosphate (R01801, EC 2.7.8.5). Catalysed by CDP-diacylglycerol---glycerol-3-phosphate 3-phosphatidyltransferase: pgsA (V2W30_29465).
* D-Glucose 6-phosphate <=> D-Fructose 6-phosphate (R00771, EC 5.3.1.9). Catalysed by glucose-6-phosphate isomerase: pgi.
* D-Ornithine <=> D-Arginine. D-Arginine + H2O <=> D-Ornithine + Urea (R02458, EC 3.5.3.10). Catalysed by guanidinobutyrase / D-arginase: speB (V2W30_14480).
* Cys-Gly <=> Glycine + L-Cysteine. Cys-Gly + H2O <=> L-Cysteine + Glycine (R00899, EC 3.4.11.2). Catalysed by aminopeptidase N: pepN (V2W30_10230), pepN (V2W30_13770), pepN (V2W30_13820).
* R-S-Cysteinylglycine <=> S-Substituted L-cysteine. R-S-Cysteinylglycine + H2O <=> S-Substituted L-cysteine + Glycine (R04951, EC 3.4.11.2). Catalysed by aminopeptidase N: pepN.
* 4-Hydroxy-2-oxoglutarate <=> Glyoxylate. 4-Hydroxy-2-oxoglutarate <=> Pyruvate + Glyoxylate (R00470, EC 4.1.3.42). Catalysed by 2-dehydro-3-deoxyphosphogluconate aldolase / (4S)-4-hydroxy-2-oxoglutarate aldolase: V2W30_22450.
* L-Asparagine <=> L-Aspartate. ATP + L-Aspartate + L-Glutamine + H2O <=> AMP + Diphosphate + L-Asparagine + L-Glutamate (R00578, EC 6.3.5.4). Catalysed by asparagine synthase (glutamine-hydrolysing): V2W30_11880, asnB (V2W30_37065).
* ITP <=> IMP. ITP + H2O <=> IMP + Diphosphate (R00720, EC 3.6.1.66). Catalysed by XTP/dITP diphosphohydrolase: rdgB.
* ITP <=> IDP. ATP + IDP <=> ADP + ITP (R00722, EC 2.7.4.6). Catalysed by nucleoside-diphosphate kinase: ndk.
* Ethanol <=> Acetaldehyde. Ethanol + NAD+ <=> Acetaldehyde + NADH + H+ (R00754, EC 1.1.1.1). Catalysed by acetaldehyde dehydrogenase / alcohol dehydrogenase: adhE.
* Butanal <=> Butanoyl-CoA. Butanal + CoA + NAD+ <=> Butanoyl-CoA + NADH + H+ (R01172, EC 1.2.1.10). Catalysed by acetaldehyde dehydrogenase / alcohol dehydrogenase: adhE.
* D-Xylose <=> D-Xylulose (R01432, EC 5.3.1.5). Catalysed by xylose isomerase: xylA.
* Cob(I)alamin <=> Cobamide coenzyme. ATP + Cob(I)alamin <=> Triphosphate + Cobamide coenzyme (R01492, EC 2.5.1.17). Catalysed by cob(I)alamin adenosyltransferase: cobO.
* Deoxycytidine <=> dCMP. dCMP + H2O <=> Deoxycytidine + Orthophosphate (R01664, EC 3.1.3.5). Catalysed by 5'-nucleotidase: V2W30_18620.
* Pyridoxal <=> Pyridoxamine. Pyridoxamine + H2O + Oxygen <=> Pyridoxal + Ammonia + Hydrogen peroxide (R01710, EC 1.4.3.5). Catalysed by pyridoxamine 5'-phosphate oxidase: pdxH.
* Pyridoxal <=> Pyridoxine. Pyridoxine + Oxygen <=> Pyridoxal + Hydrogen peroxide (R01711, EC 1.4.3.5). Catalysed by pyridoxamine 5'-phosphate oxidase: pdxH.
* Imidazole-4-acetaldehyde <=> Imidazole-4-acetate. Imidazole-4-acetaldehyde + NAD+ + H2O <=> Imidazole-4-acetate + NADH + H+ (R04065, EC 1.2.1.3). Catalysed by aldehyde dehydrogenase (NAD+): V2W30_08160, V2W30_21745.
* Nicotinamide-beta-riboside <=> Nicotinamide D-ribonucleotide. Nicotinamide D-ribonucleotide + H2O <=> Nicotinamide-beta-riboside + Orthophosphate (R02323, EC 3.1.3.5). Catalysed by 5'-nucleotidase: V2W30_18620.
* Nicotinamide D-ribonucleotide <=> NAD+. NAD+ + H2O <=> AMP + Nicotinamide D-ribonucleotide (R00103, EC 3.6.1.22). Catalysed by NAD+ diphosphatase: nudC.
* Nicotinamide D-ribonucleotide <=> NAD+. ATP + Nicotinamide D-ribonucleotide <=> Diphosphate + NAD+ (R00137, EC 2.7.7.18). Catalysed by nicotinate-nucleotide adenylyltransferase: nadD.
* L-Rhamnose <=> L-Rhamnulose (R02437, EC 5.3.1.14). Catalysed by L-rhamnose isomerase / sugar isomerase: rhaI (V2W30_36765).
* L-Rhamnulose <=> L-Rhamnulose 1-phosphate. ATP + L-Rhamnulose <=> ADP + L-Rhamnulose 1-phosphate (R03014, EC 2.7.1.5). Catalysed by rhamnulokinase: V2W30_36755.
* Deoxycytidine <=> Deoxyuridine. Deoxycytidine + H2O <=> Deoxyuridine + Ammonia (R02485, EC 3.5.4.5). Catalysed by cytidine deaminase: V2W30_18260.
* Deoxyuridine <=> dUMP. dUMP + H2O <=> Deoxyuridine + Orthophosphate (R02102, EC 3.1.3.5). Catalysed by 5'-nucleotidase: V2W30_18620.
* Deoxyuridine <=> Uracil. Deoxyuridine + Orthophosphate <=> Uracil + 2-Deoxy-D-ribose 1-phosphate (R02484, EC 2.4.2.4). Catalysed by thymidine phosphorylase: V2W30_24675.
* beta-D-Fructose 6-phosphate <=> alpha-D-Glucose 6-phosphate. alpha-D-Glucose 6-phosphate <=> beta-D-Fructose 6-phosphate (R02740, EC 5.3.1.9). Catalysed by glucose-6-phosphate isomerase: pgi.
* 2-Deoxy-D-ribose 5-phosphate <=> D-Glyceraldehyde 3-phosphate. 2-Deoxy-D-ribose 5-phosphate <=> D-Glyceraldehyde 3-phosphate + Acetaldehyde (R01066, EC 4.1.2.4). Catalysed by deoxyribose-phosphate aldolase: deoC (V2W30_24790).
* 3-Oxoacyl-[acyl-carrier protein] <=> (3R)-3-Hydroxyacyl-[acyl-carrier protein]. (3R)-3-Hydroxyacyl-[acyl-carrier protein] + NADP+ <=> 3-Oxoacyl-[acyl-carrier protein] + NADPH + H+ (R02767, EC 1.1.1.100). Catalysed by 3-oxoacyl-[acyl-carrier protein] reductase: V2W30_02830, V2W30_09065, V2W30_29490, V2W30_31960, V2W30_37245.
* UDP-N-acetylmuramoyl-L-alanine <=> UDP-N-acetylmuramoyl-L-alanyl-D-glutamate. ATP + UDP-N-acetylmuramoyl-L-alanine + D-Glutamate <=> ADP + Orthophosphate + UDP-N-acetylmuramoyl-L-alanyl-D-glutamate (R02783, EC 6.3.2.9). Catalysed by UDP-N-acetylmuramoylalanine--D-glutamate ligase: murD (V2W30_10735).
* UDP-N-acetylmuramoyl-L-alanyl-gamma-D-glutamyl-L-lysine <=> UDPMurNAc(oyl-L-Ala-D-gamma-Glu-L-Lys-D-Ala-D-Ala). ATP + UDP-N-acetylmuramoyl-L-alanyl-gamma-D-glutamyl-L-lysine + D-Alanyl-D-alanine <=> ADP + Orthophosphate + UDPMurNAc(oyl-L-Ala-D-gamma-Glu-L-Lys-D-Ala-D-Ala) (R04573, EC 6.3.2.10). Catalysed by UDP-N-acetylmuramoyl-tripeptide--D-alanyl-D-alanine ligase: murF.
* UDPMurNAc(oyl-L-Ala-D-gamma-Glu-L-Lys-D-Ala-D-Ala) <=> MurAc(oyl-L-Ala-D-gamma-Glu-L-Lys-D-Ala-D-Ala)-diphospho-undecaprenol. UDPMurNAc(oyl-L-Ala-D-gamma-Glu-L-Lys-D-Ala-D-Ala) + di-trans,poly-cis-Undecaprenyl phosphate <=> UMP + MurAc(oyl-L-Ala-D-gamma-Glu-L-Lys-D-Ala-D-Ala)-diphospho-undecaprenol (R05629, EC 2.7.8.13). Catalysed by phospho-N-acetylmuramoyl-pentapeptide-transferase: mraY.
* Undecaprenyl-diphospho-N-acetylmuramoyl-(N-acetylglucosamine)-L-alanyl-gamma-D-glutamyl-L-lysyl-D-alanyl-D-alanine <=> Undecaprenyl-diphospho-N-acetylmuramoyl-(N-acetylglucosamine)-L-alanyl-D-isoglutaminyl-L-lysyl-D-alanyl-D-alanine. ATP + Undecaprenyl-diphospho-N-acetylmuramoyl-(N-acetylglucosamine)-L-alanyl-gamma-D-glutamyl-L-lysyl-D-alanyl-D-alanine + Ammonia <=> ADP + Orthophosphate + Undecaprenyl-diphospho-N-acetylmuramoyl-(N-acetylglucosamine)-L-alanyl-D-isoglutaminyl-L-lysyl-D-alanyl-D-alanine (R05030, EC 6.3.5.13). Catalysed by lipid II isoglutaminyl synthase (glutamine-hydrolysing): V2W30_05145.
* XTP <=> Xanthosine 5'-phosphate. XTP + H2O <=> Xanthosine 5'-phosphate + Diphosphate (R02720, EC 3.6.1.66). Catalysed by XTP/dITP diphosphohydrolase: rdgB.
* Pantetheine <=> Pantetheine 4'-phosphate. ATP + Pantetheine <=> ADP + Pantetheine 4'-phosphate (R02971, EC 2.7.1.33). Catalysed by type I pantothenate kinase: coaA.
* UDP-N-acetylmuramoyl-L-alanine <=> UDP-N-acetylmuramate. ATP + UDP-N-acetylmuramate + L-Alanine <=> ADP + Orthophosphate + UDP-N-acetylmuramoyl-L-alanine (R03193, EC 6.3.2.8). Catalysed by UDP-N-acetylmuramate--alanine ligase: murC (V2W30_30850).
* 4-Trimethylammoniobutanal <=> 4-Trimethylammoniobutanoate. 4-Trimethylammoniobutanal + NAD+ + H2O <=> 4-Trimethylammoniobutanoate + NADH + H+ (R03283, EC 1.2.1.3). Catalysed by aldehyde dehydrogenase (NAD+): V2W30_08160, V2W30_21745.
* 2-Carboxy-2,5-dihydro-5-oxofuran-2-acetate <=> 3-Carboxy-cis,cis-muconate (R03307, EC 5.5.1.2). Catalysed by 3-carboxy-cis,cis-muconate cycloisomerase: pcaB (V2W30_33875).
* 3-Carboxy-cis,cis-muconate <=> 3,4-Dihydroxybenzoate. 3,4-Dihydroxybenzoate + Oxygen <=> 3-Carboxy-cis,cis-muconate (R01631, EC 1.13.11.3). Catalysed by protocatechuate 3,4-dioxygenase, alpha subunit: pcaG (V2W30_33880); protocatechuate 3,4-dioxygenase, beta subunit: pcaH (V2W30_33885).
* 2-Carboxy-2,5-dihydro-5-oxofuran-2-acetate <=> 2-Oxo-2,3-dihydrofuran-5-acetate. 2-Carboxy-2,5-dihydro-5-oxofuran-2-acetate <=> 2-Oxo-2,3-dihydrofuran-5-acetate + CO2 (R03470, EC 4.1.1.44). Catalysed by 3-oxoadipate enol-lactonase / 4-carboxymuconolactone decarboxylase: pcaC, pcaD.
* 2',3'-Cyclic AMP <=> 3'-AMP. 2',3'-Cyclic AMP + H2O <=> 3'-AMP (R03537, EC 3.1.4.16). Catalysed by 2',3'-cyclic-nucleotide 2'-phosphodiesterase / 3'-nucleotidase: V2W30_10215.
* 3'-AMP <=> Adenosine. 3'-AMP + H2O <=> Adenosine + Orthophosphate (R01562, EC 3.1.3.6). Catalysed by 2',3'-cyclic-nucleotide 2'-phosphodiesterase / 3'-nucleotidase: V2W30_10215.
* 2',3'-Cyclic UMP <=> 3'-UMP. 2',3'-Cyclic UMP + H2O <=> 3'-UMP (R03538, EC 3.1.4.16). Catalysed by 2',3'-cyclic-nucleotide 2'-phosphodiesterase / 3'-nucleotidase: V2W30_10215.
* 3'-UMP <=> Uridine. 3'-UMP + H2O <=> Uridine + Orthophosphate (R01877, EC 3.1.3.6). Catalysed by 2',3'-cyclic-nucleotide 2'-phosphodiesterase / 3'-nucleotidase: V2W30_10215.
* Carbamate <=> Carbamoyl phosphate. ATP + Carbamate <=> ADP + Carbamoyl phosphate (R01395, EC 6.3.5.5). Catalysed by carbamoyl-phosphate synthase large subunit: V2W30_41220; carbamoyl-phosphate synthase small subunit: carA.
* Glutaminyl-tRNA <=> L-Glutamyl-tRNA(Gln). Glutaminyl-tRNA + L-Glutamate + Orthophosphate + ADP <=> L-Glutamyl-tRNA(Gln) + L-Glutamine + ATP + H2O (R03905, EC 6.3.5.7). Catalysed by aspartyl-tRNA(Asn)/glutamyl-tRNA(Gln) amidotransferase subunit B: gatB (V2W30_27960); aspartyl-tRNA(Asn)/glutamyl-tRNA(Gln) amidotransferase subunit C: gatC (V2W30_27945).
* 2',3'-Cyclic CMP <=> 3'-CMP. 2',3'-Cyclic CMP + H2O <=> 3'-CMP (R03929, EC 3.1.4.16). Catalysed by 2',3'-cyclic-nucleotide 2'-phosphodiesterase / 3'-nucleotidase: V2W30_10215.
* 3'-CMP <=> Cytidine. 3'-CMP + H2O <=> Cytidine + Orthophosphate (R02370, EC 3.1.3.6). Catalysed by 2',3'-cyclic-nucleotide 2'-phosphodiesterase / 3'-nucleotidase: V2W30_10215.
* 3-Hydroxyisovaleryl-CoA <=> 3-Methylcrotonyl-CoA. 3-Hydroxyisovaleryl-CoA <=> 3-Methylcrotonyl-CoA + H2O (R04137, EC 4.2.1.17). Catalysed by enoyl-CoA hydratase: V2W30_27705.
* (2S,3S)-3-Hydroxy-2-methylbutanoyl-CoA <=> 2-Methylbut-2-enoyl-CoA. (2S,3S)-3-Hydroxy-2-methylbutanoyl-CoA <=> 2-Methylbut-2-enoyl-CoA + H2O (R04204, EC 4.2.1.17). Catalysed by enoyl-CoA hydratase: V2W30_27705.
* 5-Hydroxyindoleacetaldehyde <=> 5-Hydroxyindoleacetate. 5-Hydroxyindoleacetaldehyde + NAD+ + H2O <=> 5-Hydroxyindoleacetate + H+ + NADH (R04903, EC 1.2.1.3). Catalysed by aldehyde dehydrogenase (NAD+): V2W30_08160, V2W30_21745.
* L-Selenocystathionine <=> Selenohomocysteine. L-Selenocystathionine + H2O <=> Selenohomocysteine + Ammonia + Pyruvate (R04941, EC 4.4.1.13). Catalysed by cysteine-S-conjugate beta-lyase: V2W30_21110.
* Selenohomocysteine <=> L-Selenomethionine. Selenohomocysteine + 5-Methyltetrahydropteroyltri-L-glutamate <=> L-Selenomethionine + Tetrahydropteroyltri-L-glutamate (R09365, EC 2.1.1.13). Catalysed by 5-methyltetrahydrofolate--homocysteine methyltransferase: metH.
* L-Selenomethionine <=> Methaneselenol. L-Selenomethionine + H2O <=> Methaneselenol + Ammonia + 2-Oxobutanoate (R04770, EC 4.4.1.11). Catalysed by methionine-gamma-lyase: V2W30_05475.
* L-Selenomethionine <=> Selenomethionyl-tRNA(Met). ATP + L-Selenomethionine + tRNA(Met) <=> AMP + Diphosphate + Selenomethionyl-tRNA(Met) (R04773, EC 6.1.1.10). Catalysed by methionyl-tRNA synthetase: metG (V2W30_20565).
* 2',3'-Cyclic GMP <=> Guanosine 3'-phosphate. 2',3'-Cyclic GMP + H2O <=> Guanosine 3'-phosphate (R05135, EC 3.1.4.16). Catalysed by 2',3'-cyclic-nucleotide 2'-phosphodiesterase / 3'-nucleotidase: V2W30_10215.
* Guanosine 3'-phosphate <=> Guanosine. Guanosine 3'-phosphate + H2O <=> Guanosine + Orthophosphate (R02148, EC 3.1.3.6). Catalysed by 2',3'-cyclic-nucleotide 2'-phosphodiesterase / 3'-nucleotidase: V2W30_10215.
* trans-3-Chloroacrylic acid <=> trans-3-Chloroallyl aldehyde. trans-3-Chloroallyl aldehyde + H2O <=> trans-3-Chloroacrylic acid + 2 H+ (R05237, EC 1.2.1.3). Catalysed by aldehyde dehydrogenase (NAD+): V2W30_08160, V2W30_21745.
* trans-3-Chloroallyl aldehyde <=> trans-3-Chloro-2-propene-1-ol. trans-3-Chloro-2-propene-1-ol + NAD+ <=> trans-3-Chloroallyl aldehyde + NADH + H+ (R05233, EC 1.1.1.1). Catalysed by acetaldehyde dehydrogenase / alcohol dehydrogenase: adhE.
* cis-3-Chloroacrylic acid <=> cis-3-Chloroallyl aldehyde. cis-3-Chloroallyl aldehyde + H2O <=> cis-3-Chloroacrylic acid + 2 H+ (R05238, EC 1.2.1.3). Catalysed by aldehyde dehydrogenase (NAD+): V2W30_08160, V2W30_21745.
* cis-3-Chloroallyl aldehyde <=> cis-3-Chloro-2-propene-1-ol. cis-3-Chloro-2-propene-1-ol + NAD+ <=> cis-3-Chloroallyl aldehyde + NADH + H+ (R05234, EC 1.1.1.1). Catalysed by acetaldehyde dehydrogenase / alcohol dehydrogenase: adhE.
* Chloroacetic acid <=> Chloroacetaldehyde. Chloroacetaldehyde + NAD+ + H2O <=> Chloroacetic acid + NADH + H+ (R05286, EC 1.2.1.3). Catalysed by aldehyde dehydrogenase (NAD+): V2W30_08160, V2W30_21745.
* Chloroacetic acid <=> Glycolate. Chloroacetic acid + H2O <=> Glycolate + Hydrochloric acid (R05287, EC 3.8.1.2). Catalysed by 2-haloacid dehalogenase: V2W30_38540.
* 7,9,12-Decaketide intermediate 4 <=> 7,9,12-Decaketide intermediate 5. 7,9,12-Decaketide intermediate 4 + NADPH + H+ <=> 7,9,12-Decaketide intermediate 5 + NADP+ (R09264, EC 1.1.1.-). Catalysed by ketoreductase: V2W30_03210.
* Linamarin <=> Acetone cyanohydrin. Linamarin + H2O <=> Acetone cyanohydrin + beta-D-Glucose (R10040, EC 3.2.1.21). Catalysed by beta-glucosidase: V2W30_14660, V2W30_25645.
* (S)-2-Aminobutanoate <=> gamma-L-Glutamyl-L-2-aminobutyrate. ATP + L-Glutamate + (S)-2-Aminobutanoate <=> ADP + Orthophosphate + gamma-L-Glutamyl-L-2-aminobutyrate (R10993, EC 6.3.2.2). Catalysed by glutamate---cysteine ligase: egtA.
* Daidzin <=> Daidzein. Daidzin + H2O <=> Daidzein + beta-D-Glucose (R13051, EC 3.2.1.21). Catalysed by beta-glucosidase: V2W30_14660, V2W30_25645.
* Acyl-[acyl-carrier protein] + Malonyl-[acyl-carrier protein] <=> 3-Oxoacyl-[acyl-carrier protein] + CO2 + Acyl-carrier protein (R02768, EC 2.3.1.179). Catalysed by 3-oxoacyl-[acyl-carrier-protein] synthase II: V2W30_26915.

## Other genes on the map
* atpB (V2W30_27170): F-type H+-transporting ATPase subunit a [K02108]
* atpE (V2W30_27175): F-type H+-transporting ATPase subunit c [K02110]
* atpA (V2W30_27190): F-type H+/Na+-transporting ATPase subunit alpha [K02111; EC 7.1.2.2, 7.2.2.1]
* atpD (V2W30_27200): F-type H+/Na+-transporting ATPase subunit beta [K02112; EC 7.1.2.2, 7.2.2.1]
* V2W30_27185: F0F1 ATP synthase subunit delta [K02113]
* ctaD (V2W30_08510): cytochrome c oxidase subunit I [K02274; EC 7.1.1.9]
* ctaD (V2W30_11085): cytochrome c oxidase subunit I [K02274; EC 7.1.1.9]
* coxB (V2W30_11090): cytochrome c oxidase subunit II [K02275; EC 7.1.1.9]
* V2W30_11050: cytochrome bc complex cytochrome b subunit [K03891; EC 7.1.1.8]
* mrdA (V2W30_13555): penicillin-binding protein 2 [K05515; EC 3.4.16.4]

This pathway is Metabolic pathways - Streptomyces citrinus.
KEGG pathway scit01100

## Modules complete in this genome
* Valine/isoleucine biosynthesis, pyruvate => valine / 2-oxobutanoate => isoleucine (M00019)
* C10-C20 isoprenoid biosynthesis, bacteria (M00364)
* C10-C20 isoprenoid biosynthesis, archaea (M00365)
* Histidine biosynthesis, PRPP => histidine (M00026)
* Ornithine biosynthesis, glutamate => ornithine (M00028)
* De novo purine biosynthesis, PRPP + glutamine => IMP (M00048)
* Adenine ribonucleotide biosynthesis, IMP => ADP,ATP (M00049)
* Ectoine biosynthesis, aspartate => ectoine (M00033)
* beta-Oxidation, acyl-CoA synthesis (M00086)
* NADH:quinone oxidoreductase, prokaryotes (M00144)
* Succinate dehydrogenase, prokaryotes (M00149)
* Citrate cycle, first carbon oxidation, oxaloacetate => 2-oxoglutarate (M00010)
* Citrate cycle, second carbon oxidation, 2-oxoglutarate => oxaloacetate (M00011)
* Glycolysis, core module involving three-carbon compounds (M00002)
* Gluconeogenesis, oxaloacetate => fructose-6P (M00003)
* Pentose phosphate pathway, oxidative phase, glucose-6P => ribulose-5P (M00006)
* Glycolysis (Embden-Meyerhof pathway), glucose => pyruvate (M00001)
* Pentose phosphate pathway, non-oxidative phase, fructose-6P => ribose-5P (M00007)
* Proline biosynthesis, glutamate => proline (M00015)
* Lysine biosynthesis, succinyl-DAP pathway, aspartate => lysine (M00016)
* Coenzyme A biosynthesis, pantothenate => CoA (M00120)
* C5 isoprenoid biosynthesis, non-mevalonate pathway (M00096)
* Assimilatory sulfate reduction, sulfate => H2S (M00176)
* Purine degradation, xanthine => urea (M00546)
* Cytochrome bc1 complex respiratory unit (M00151)
* Cytochrome c oxidase, prokaryotes (M00155)
* UDP-Glc biosynthesis, Glc => UDP-Glc (M00549)
* Glycine cleavage system (M00621)
* Galactose degradation, Leloir pathway, galactose => alpha-D-glucose-1P (M00632)
* UDP-Gal biosynthesis, Gal => UDP-Gal (M00554)
* Dissimilatory nitrate reduction, nitrate => ammonia (M00530)
* Isoleucine biosynthesis, threonine => 2-oxobutanoate => isoleucine (M00570)
* F-type ATPase, prokaryotes and chloroplasts (M00157)
* Phosphate acetyltransferase-acetate kinase pathway, acetyl-CoA => acetate (M00579)
* Leucine biosynthesis, 2-oxoisovalerate => 2-oxoisocaproate (M00432)
* Pyruvate oxidation, pyruvate => acetyl-CoA (M00307)
* beta-Oxidation (M00087)
* Phosphatidylcholine (PC) biosynthesis, PE => PC (M00091)
* Phosphatidylethanolamine (PE) biosynthesis, PA => PS => PE (M00093)
* Arginine biosynthesis, ornithine => arginine (M00844)
* Lipoic acid biosynthesis, plants and bacteria, octanoyl-ACP => dihydrolipoyl-E2/H (M00881)
* Pyrimidine deoxyribonucleotide biosynthesis, UDP => dTTP (M00938)
* Proline metabolism (M00972)
* UDP-GlcNAc biosynthesis, prokaryotes, Fru-6P => UDP-GlcNAc (M00909)
* Pyridoxal phosphate biosynthesis, R5P + glyceraldehyde-3P + glutamine => pyridoxal-P (M00916)
* UDP-MurNAc biosynthesis, Fru-6P => UDP-MurNAc (M00995)
* Ornithine-ammonia cycle (M00978)
* GDP-Man biosynthesis, Fru-6P => GDP-Man (M01000)
